ModelinRefCondition_udcpdp_c (bgoli/cbmpy-dev): Fatty acid biosynthesis
Organism: an organism or community that the file does not name
30 reactions.
The model file names no subsystems; reactions are grouped by the subsystem or pathway that their identifiers have in BiGG, VMH, KEGG or MetaCyc, so a group may be only a fragment of its pathway.

- 2 H+ + O2 + Octadecanoyl-ACP (n-C18_0ACP) + 2 Reduced ferredoxin => 2 H2O + cis-octadec-9-enoyl-[acyl-carrier protein] (n-C18_1) + 2 Oxidized ferredoxin in the cytosol. stearoyl-CoA desaturase (delta-9 desaturase), no gene assigned.
- cis-octadec-9-enoyl-[acyl-carrier protein] (n-C18_1) + Glycerol 3-phosphate => acyl carrier protein + 1-octadec-9-enoyl-sn-glycerol 3-phosphate in the cytosol. glycerol-3-phosphate acyltransferase (C18_1), no gene assigned.
- 1-octadec-9-enoyl-sn-glycerol 3-phosphate + cis-octadec-9-enoyl-[acyl-carrier protein] (n-C18_1) => acyl carrier protein + 1,2-dioctadec-9-enoyl-sn-glycerol 3-phosphate in the cytosol. 1-octadec-enoyl-sn-glycerol 3-phosphate O-acyltransferase (n-C18_1), no gene assigned.
- H+ + 1,2-dioctadec-9-enoyl-sn-glycerol 3-phosphate + CTP => Diphosphate + CDP-1,2-dioctadec-9-enoylglycerol in the cytosol. CDP-diacylglycerol synthetase (n-C18_1), no gene assigned.
- CDP-1,2-dioctadec-9-enoylglycerol + Glycerol 3-phosphate => H+ + CMP + Phosphatidylglycerophosphate (dioctadec-9-enoyl, n-C18_1) in the cytosol. Phosphatidylglycerol synthase (n-C18_1), no gene assigned.
- H2O + Phosphatidylglycerophosphate (dioctadec-9-enoyl, n-C18_1) => Phosphate + Phosphatidylglycerol (dioctadec-9-enoyl, n-C18_1) in the cytosol. phosphatidylglycerol phosphate phosphatase (n-C18_1), no gene assigned.
- 2 H+ + O2 + cis-octadec-9-enoyl-[acyl-carrier protein] (n-C18_1) + 2 Reduced ferredoxin => 2 H2O + linoleoyl-ACP (n-C18_2ACP) + 2 Oxidized ferredoxin in the cytosol. stearoyl-CoA desaturase (delta-12 desaturase), no gene assigned.
- 2 H+ + O2 + linoleoyl-ACP (n-C18_2ACP) + 2 Reduced ferredoxin => 2 H2O + G-linolenoilACP + 2 Oxidized ferredoxin in the cytosol. stearoyl-CoA desaturase (delta-6 desaturase), no gene assigned.
- 1-octadec-6-9-12trienoyl-sn-glycerol 3-phosphate + G-linolenoilACP => acyl carrier protein + 1,2-dioctadec-6-9-12-trienoyl-sn-glycerol 3-phosphate in the cytosol. 1-octadec-enoyl-sn-glycerol 3-phosphate O-acyltransferase (n-C18_3), no gene assigned.
- H+ + 1,2-dioctadec-6-9-12-trienoyl-sn-glycerol 3-phosphate + CTP => Diphosphate + CDP-1,2-dioctadec-6-9-12-trienoylglycerol in the cytosol. CDP-diacylglycerol synthetase (n-C18_3), no gene assigned.
- CDP-1,2-dioctadec-6-9-12-trienoylglycerol + Glycerol 3-phosphate => H+ + CMP + Phosphatidylglycerophosphate (dioctadec-6-9-12-trienoyl, n-C18_3) in the cytosol. Phosphatidylglycerol synthase (n-C18_3), no gene assigned.
- H2O + Phosphatidylglycerophosphate (dioctadec-6-9-12-trienoyl, n-C18_3) => Phosphate + Phosphatidylglycerol (dioctadec-6-9-12-trienoyl, n-C18_3) in the cytosol. phosphatidylglycerol phosphate phosphatase (n-C18_3), no gene assigned.
- G-linolenoilACP + Glycerol 3-phosphate => acyl carrier protein + 1-octadec-6-9-12trienoyl-sn-glycerol 3-phosphate in the cytosol. glycerol-3-phosphate acyltransferase (C18_4), no gene assigned.
- 1-octadec-9-12-dienoyl-sn-glycerol 3-phosphate + linoleoyl-ACP (n-C18_2ACP) => acyl carrier protein + 1,2-dioctadec-9-12-dienoyl-sn-glycerol 3-phosphate in the cytosol. 1-octadec-enoyl-sn-glycerol 3-phosphate O-acyltransferase (n-C18_2), no gene assigned.
- H+ + 1,2-dioctadec-9-12-dienoyl-sn-glycerol 3-phosphate + CTP => Diphosphate + CDP-1,2-dioctadec-9-12-dienoylglycerol in the cytosol. CDP-diacylglycerol synthetase (n-C18_2), no gene assigned.
- CDP-1,2-dioctadec-9-12-dienoylglycerol + Glycerol 3-phosphate => H+ + CMP + Phosphatidylglycerophosphate (dioctadec-9-12-dienoyl, n-C18_2) in the cytosol. Phosphatidylglycerol synthase (n-C18_2), no gene assigned.
- H2O + Phosphatidylglycerophosphate (dioctadec-9-12-dienoyl, n-C18_2) => Phosphate + Phosphatidylglycerol (dioctadec-9-12-dienoyl, n-C18_2) in the cytosol. phosphatidylglycerol phosphate phosphatase (n-C18_2), no gene assigned.
- 2 H+ + O2 + linoleoyl-ACP (n-C18_2ACP) + 2 Reduced ferredoxin => 2 H2O + 2 Oxidized ferredoxin + A-lineloyl-ACP (n-C18_3ACP) in the cytosol. stearoyl-CoA desaturase (delta-15 desaturase), no gene assigned.
- A-lineloyl-ACP (n-C18_3ACP) + Glycerol 3-phosphate => acyl carrier protein + 1-octadec-9-12-15-trienoyl-sn-glycerol 3-phosphate in the cytosol. glycerol-3-phosphate acyltransferase (C18_3), no gene assigned.
- A-lineloyl-ACP (n-C18_3ACP) + 1-octadec-9-12-15-trienoyl-sn-glycerol 3-phosphate => acyl carrier protein + 1,2-dioctadec-9-12-15-trienoyl-sn-glycerol 3-phosphate in the cytosol. 1-octadec-enoyl-sn-glycerol 3-phosphate O-acyltransferase (n-C18_3), no gene assigned.
- H+ + 1,2-dioctadec-9-12-15-trienoyl-sn-glycerol 3-phosphate + CTP => Diphosphate + CDP-1,2-dioctadec-9-12-15-trienoylglycerol in the cytosol. CDP-diacylglycerol synthetase (n-C18_3), no gene assigned.
- CDP-1,2-dioctadec-9-12-15-trienoylglycerol + Glycerol 3-phosphate => H+ + CMP + Phosphatidylglycerophosphate (dioctadec-9-12-15-trienoyl, n-C18_3) in the cytosol. Phosphatidylglycerol synthase (n-C18_3), no gene assigned.
- H2O + Phosphatidylglycerophosphate (dioctadec-9-12-15-trienoyl, n-C18_3) => Phosphate + Phosphatidylglycerol (dioctadec-9-12-15-trienoyl, n-C18_3) in the cytosol. phosphatidylglycerol phosphate phosphatase (n-C18_3), no gene assigned.
- 2 H+ + O2 + 2 Reduced ferredoxin + A-lineloyl-ACP (n-C18_3ACP) => 2 H2O + OctadecatetraenoilACP + 2 Oxidized ferredoxin in the cytosol. stearoyl-CoA desaturase (delta-6 desaturase), no gene assigned.
- OctadecatetraenoilACP + Glycerol 3-phosphate => acyl carrier protein + 1-octadec-6-9-12-15-tetraenoyl-sn-glycerol 3-phosphate in the cytosol. glycerol-3-phosphate acyltransferase (C18_3), no gene assigned.
- 1-octadec-6-9-12-15-tetraenoyl-sn-glycerol 3-phosphate + OctadecatetraenoilACP => acyl carrier protein + 1,2-dioctadec-6-9-12-15-tetraenoyl-sn-glycerol 3-phosphate in the cytosol. 1-octadec-enoyl-sn-glycerol 3-phosphate O-acyltransferase (n-C18_4), no gene assigned.
- H+ + 1,2-dioctadec-6-9-12-15-tetraenoyl-sn-glycerol 3-phosphate + CTP => Diphosphate + CDP-1,2-dioctadec-6-9-12-15-tetraenoylglycerol in the cytosol. CDP-diacylglycerol synthetase (n-C18_4), no gene assigned.
- CDP-1,2-dioctadec-6-9-12-15-tetraenoylglycerol + Glycerol 3-phosphate => H+ + CMP + Phosphatidylglycerophosphate (dioctadec-6-9-12-15-tetraenoyl, n-C18_4) in the cytosol. Phosphatidylglycerol synthase (n-C18_4), no gene assigned.
- H2O + Phosphatidylglycerophosphate (dioctadec-6-9-12-15-tetraenoyl, n-C18_4) => Phosphate + Phosphatidylglycerol (dioctadec-6-9-12-15-tetraenoyl, n-C18_4) in the cytosol. phosphatidylglycerol phosphate phosphatase (n-C18_4), no gene assigned.
- linoleoyl-ACP (n-C18_2ACP) + Glycerol 3-phosphate => acyl carrier protein + 1-octadec-9-12-dienoyl-sn-glycerol 3-phosphate in the cytosol. glycerol-3-phosphate acyltransferase (C18_2), no gene assigned.